Histidine metabolism in Methylobacterium extorquens (strain PA1)
Subsystem of Path2Models BMID000000141395, a genome-scale metabolic model of Methylobacterium extorquens (strain PA1). It holds 20 reactions and 29 genes.
The model assigns no subsystems; reactions are grouped by the KEGG pathway of their KEGG reaction, so a group may be only a fragment of its pathway. Arrows are two-way because the pipeline did not curate directions.

- H2O + N(tele)-methylhistaminium + dioxygen ⇌ NH4(+) + hydrogen peroxide + 1-methylimidazole-4-acetaldehyde in the intracellular. N-Methylhistamine:oxygen oxidoreductase (deaminating) (copper-containing) (EC 1.4.3.4), encoded by Mext_4367.
- H2O + N-formimidoyl-L-glutamate(1-) ⇌ N-formyl-L-glutamate(2-) + NH4(+) in the intracellular. N-Formimino-L-glutamate iminohydrolase (EC 3.5.3.13), encoded by MetaCyc_GI32_3074_MONOMER.
- formate + L-glutamate ⇌ N-formyl-L-glutamate(2-) + H2O in the intracellular. N-Formyl-L-glutamate amidohydrolase (EC 3.5.1.68), encoded by MetaCyc_GI32_2796_MONOMER or MetaCyc_GI32_3327_MONOMER.
- NH4(+) + trans-urocanate ⇌ L-histidine zwitterion in the intracellular. L-histidine ammonia-lyase (urocanate-forming) (EC 4.3.1.3), no gene assigned.
- H2O + L-histidinal + NAD(+) ⇌ 2 H(+) + NADH(2-) + L-histidine zwitterion in the intracellular. L-histidinal:NAD+ oxidoreductase (EC 1.1.1.23), encoded by Mext_1984 or MetaCyc_GI32_2026_MONOMER.
- H(+) + S-adenosyl-L-homocysteine + N(pros)-methyl-L-histidine ⇌ L-histidine zwitterion + S-adenosyl-L-methionine in the intracellular. S-adenosyl-L-methionine:L-histidine N-methyltransferase (EC 2.1.1.-), encoded by Mext_3443.
- 2 H(+) + NADH(2-) + imidazole-4-acetate ⇌ imidazole-4-acetaldehyde + H2O + NAD(+) in the intracellular. Imidazole acetaldehyde:NAD+ oxidoreductase (EC 1.2.1.3), encoded by Mext_3423.
- H(+) + NADH(2-) + L-histidinal ⇌ L-histidinol(1+) + NAD(+) in the intracellular. L-Histidinol:NAD+ oxidoreductase (EC 1.1.1.23), encoded by Mext_1984 or MetaCyc_GI32_2026_MONOMER.
- L-histidinol(1+) + phosphate ⇌ L-histidinol phosphate(1-) + H2O in the intracellular. L-Histidinol-phosphate phosphohydrolase (EC 3.1.3.15), encoded by MetaCyc_GI32_3800_MONOMER or MetaCyc_GI32_4620_MONOMER.
- 3-(imidazol-4-yl)-2-oxopropyl phosphate(2-) + L-glutamate ⇌ L-histidinol phosphate(1-) + 2-oxoglutarate in the intracellular. 5-Amino-2-oxopentanoate:2-oxoglutarate aminotransferase (EC 2.6.1.9), encoded by Mext_1593 or MetaCyc_GI32_1632_MONOMER.
- H(+) + H2O + 4-oxoglutaramate ⇌ H(+) + NH4(+) + 2-oxoglutarate in the intracellular. R00270, no gene assigned.
- ATP + 5-phosphoribosyl diphosphate ⇌ diphosphate(3-) + 1-(5-phospho-D-ribosyl)-ATP in the intracellular. 1-(5-phospho-D-ribosyl)-ATP:diphosphate phospho-alpha-D-ribosyl-transferase (EC 2.4.2.17), encoded by Mext_1497 or Mext_1498 or MetaCyc_GI32_1537_MONOMER or MetaCyc_GI32_1536_MONOMER.
- H(+) + diphosphate(3-) + 1-(5-phosphoribosyl)-5'-AMP ⇌ 1-(5-phospho-D-ribosyl)-ATP + H2O in the intracellular. Phosphoribosyl-ATP pyrophosphohydrolase (EC 3.6.1.31), encoded by Mext_2553 or MetaCyc_GI32_2599_MONOMER.
- 3-(imidazol-4-yl)-2-oxopropyl phosphate(2-) + H2O ⇌ D-erythro-1-(imidazol-4-yl)glycerol 3-phosphate(2-) in the intracellular. D-erythro-1-(Imidazol-4-yl)glycerol 3-phosphate hydro-lyase (EC 4.2.1.19), encoded by Mext_2548 or MetaCyc_GI32_2594_MONOMER.
- H(+) + D-erythro-1-(imidazol-4-yl)glycerol 3-phosphate(2-) + 5-amino-1-(5-phospho-D-ribosyl)imidazole-4-carboxamide(2-) + L-glutamate ⇌ 5-[(5-phospho-1-deoxy-D-ribulos-1-ylimino)methylamino]-1-(5-phospho-D-ribosyl)imidazole-4-carboxamide + L-glutamine zwitterion in the intracellular. R04558 (EC 2.4.2.-, 4.1.3.-), encoded by Mext_2552 or Mext_2550 or MetaCyc_GI32_2596_MONOMER or MetaCyc_GI32_2598_MONOMER.
- 1-(5-phospho-D-ribosyl)-5-[(5-phospho-D-ribosylamino)methylideneamino]imidazole-4-carboxamide(4-) ⇌ 5-[(5-phospho-1-deoxy-D-ribulos-1-ylimino)methylamino]-1-(5-phospho-D-ribosyl)imidazole-4-carboxamide in the intracellular. N-(5'-Phospho-D-ribosylformimino)-5-amino-1- (5''-phospho-D-ribosyl)-4-imidazolecarboxamide ketol-isomerase (EC 5.3.1.16), encoded by Mext_1835 or Mext_2551 or MetaCyc_GI32_2597_MONOMER.
- 1-(5-phospho-D-ribosyl)-5-[(5-phospho-D-ribosylamino)methylideneamino]imidazole-4-carboxamide(4-) ⇌ 1-(5-phosphoribosyl)-5'-AMP + H2O in the intracellular. 1-(5-phospho-D-ribosyl)-AMP 1,6-hydrolase (EC 3.5.4.19), encoded by Mext_2264 or MetaCyc_GI32_2307_MONOMER.
- H(+) + H2O + 4-Imidazolone-5-propanoate ⇌ H(+) + N-formimidoyl-L-glutamate(1-) in the intracellular. 4-imidazolone-5-propanoate amidohydrolase (EC 3.5.2.7), no gene assigned.
- H(+) + 4-Imidazolone-5-propanoate ⇌ H(+) + H2O + trans-urocanate in the intracellular. 4,5-Dihydro-4-oxo-5-imidazolepropanoate hydro-lyase (EC 4.2.1.49), no gene assigned.
- H(+) + H2O + 4-Imidazolone-5-propanoate ⇌ H(+) + formyl-isoglutamine in the intracellular. R04282, no gene assigned.

Genes: Mext_3423, Mext_4367, Mext_1497, Mext_1498, MetaCyc_GI32_1537_MONOMER, MetaCyc_GI32_1536_MONOMER, Mext_1984, MetaCyc_GI32_2026_MONOMER, Mext_1593, MetaCyc_GI32_1632_MONOMER, Mext_2548, MetaCyc_GI32_2594_MONOMER, Mext_1835, Mext_2551, MetaCyc_GI32_2597_MONOMER, Mext_2264, MetaCyc_GI32_2307_MONOMER, Mext_2553, MetaCyc_GI32_2599_MONOMER, Mext_2552, Mext_2550, MetaCyc_GI32_2596_MONOMER, MetaCyc_GI32_2598_MONOMER, Mext_3443, MetaCyc_GI32_3074_MONOMER, MetaCyc_GI32_2796_MONOMER, MetaCyc_GI32_3327_MONOMER, MetaCyc_GI32_3800_MONOMER, MetaCyc_GI32_4620_MONOMER